Path2Models BMID000000142547: Biosynthesis of unsaturated fatty acids
Organism: Methanosarcina mazei Tuc01
2 reactions and 1 gene.
The model assigns no subsystems; reactions are grouped by the KEGG pathway of their KEGG reaction, so a group may be only a fragment of its pathway. Arrows are two-way because the pipeline did not curate directions.

reaction | equation | compartment | EC | gene rule | PMID
MNXR192_i: R07763 | H(+) + 3-Oxostearoyl-[acp] + NADPH <-> 3-Hydroxyoctadecanoyl-[acp] + NADP(+) | intracellular | 1.1.1.100 | MMTUC01_RS15190 [MmTuc01_3326] | -
MNXR60504_i: R07759 | H(+) + 3-oxooctadecanoyl-CoA(4-) + NADPH <-> 3-hydroxyoctadecanoyl-CoA(4-) + NADP(+) | intracellular | 1.1.1.-, 1.1.1.211, 1.1.1.330 | MMTUC01_RS15190 [MmTuc01_3326] | -